TrH1_transposed_filled_constrained (YahyaFarooqi/AntiGEM), a genome-scale metabolic model of Bacillus subtilis subsp. subtilis str. 168: subsystems with one or two reactions
The model file names no subsystems; reactions are grouped by the subsystem or pathway that their identifiers have in BiGG, VMH, KEGG or MetaCyc, so a group may be only a fragment of its pathway.

Ubiquinone and other terpenoid-quinone biosynthesis
1. 2 succinyl 6 hydroxy 2 4 cyclohexadiene 1 carboxylate synthase, EC 4.1.1.71, 4.2.99.20, 2.5.1.64, 2.2.1.9, 4.1.3.-
   2-Oxoglutarate + H+ + Isochorismate → 2-Succinyl-6-hydroxy-2,4-cyclohexadiene-1-carboxylate + CO2 + Pyruvate  (cytosol)
   Genes: menD

Methane metabolism
1. Formate dehydrogenase, EC 1.2.1.2
   Formate + NAD+ → CO2 + NADH  (cytosol)
   Genes: (fdhD and yjgC) or (fdhD and yrhE) or (fdhD and yoaE)

Fructose and mannose metabolism
1. D Fructose 1 phosphate D glyceraldehyde 3 phosphate lyase, EC 4.1.2.13
   D-Fructose 1-phosphate → Dihydroxyacetone phosphate + D-Glyceraldehyde  (cytosol)
   Genes: fbaA or iolJ Closed in the default model.

Pyruvate metabolism
1. Phosphotransacetylase, EC 2.3.1.8
   Acetyl-CoA + Phosphate → Acetyl phosphate + CoA  (cytosol)
   Genes: pta
2. Acetate kinase, EC 2.7.2.15, 2.7.2.1
   Acetyl phosphate + ADP → Acetate + ATP  (cytosol)
   Genes: ackA

Carbohydrate Metabolism
1. Acetolactate decarboxylase, EC 4.1.1.5
   (S)-2-Acetolactate + H+ → R Acetoin + CO2  (cytosol)
   Genes: alsD

Sulfur metabolism
1. Adenosine 5'-phosphosulfate reductase;, EC 1.8.4.10
   Adenosine 5'-phosphosulfate + Reduced thioredoxin → AMP + 2 H+ + Sulfite + Oxidized thioredoxin  (cytosol)
   Genes: cysH

Alternate Carbon, Butanediol Metabolism
1. Acetoin dehydrogenase
   R Acetoin + CoA + NAD+ → Acetaldehyde + Acetyl-CoA + H+ + NADH  (cytosol)
   Genes: (acuA and acuB and acuC) or (acoA and acoB and acoC and acoL)

Nitrogen metabolism
1. Allantoinase, EC 3.5.2.5
   Allantoin + H2O → Allantoate + H+  (cytosol)
   Genes: pucH Closed in the default model.
2. Ureidoglycolate hydrolase, EC 3.5.3.19, 3.5.1.116
   H2O + 2 H+ + (-)-Ureidoglycolate → CO2 + Glyoxylate + 2 Ammonium  (cytosol) Closed in the default model.

Coenzymes and prosthetic groups
1. 1 4 dihydroxy 2 naphthoate octaprenyltransferase
   1,4-Dihydroxy-2-naphthoate + All-trans-Heptaprenyl diphosphate + NAD+ → 2 Demethylmenaquinone 7 + CO2 + NADH + Diphosphate  (cytosol)
   Genes: menA
2. S adenosylmethione2 demthylmenaquinone methyltransferase  menaquinone 7
   2 Demethylmenaquinone 7 + S-Adenosyl-L-methionine + NADPH → S-Adenosyl-L-homocysteine + Menaquinol 7 + NADP+  (cytosol)
   Genes: menG

Purine metabolism (De novo)
1. Phosphoribosylaminoimidazole carboxylase  ATP dependent
   5-amino-1-(5-phospho-D-ribosyl)imidazole + ATP + CO2 + H2O → 5-amino-1-(5-phospho-D-ribosyl)imidazole-4-carboxylate + ADP + 2 H+ + Phosphate  (cytosol)
   Genes: purE and purK

Biomass and maintenance functions
1. ATP maintenance requirement, EC 3.6.1.5, 3.6.3.34, 3.6.3.20, 3.6.3.53, 3.6.3.8, 3.6.3.32, 3.6.4.12, 3.6.3.48, 3.6.3.40, 3.6.3.9, 3.6.3.23, 3.6.3.22, 3.6.3.54, 3.6.3.1, 3.6.1.8, 3.6.3.29, 3.6.3.17, 3.6.3.50, 3.6.3.39, 3.6.3.19, 3.6.3.4, 3.6.3.35, 3.6.3.16, 3.6.4.4, 3.6.3.37, 3.6.4.8, 3.6.3.31, 3.6.3.6, 3.6.4.5, 3.6.3.52, 3.6.3.2, 3.6.3.14, 3.6.3.51, 3.6.3.25, 3.6.3.38, 3.6.3.33, 3.6.3.43, 3.6.4.10, 3.6.4.13, 3.6.3.3, 3.6.3.10, 3.6.3.24, 3.6.3.44, 3.6.3.15, 3.6.3.5, 3.6.1.3, 3.6.1.15, 3.6.4.2, 3.6.4.3, 3.6.3.42, 3.6.3.11, 3.6.3.28, 3.6.3.30, 3.6.4.1, 3.6.4.11, 3.6.3.47, 3.6.4.6, 3.6.3.36, 3.6.3.21, 3.6.3.12, 3.6.3.18, 3.6.3.26, 3.6.3.27, 3.6.3.7, 3.6.4.9, 3.6.4.7, 3.6.3.46, 3.6.3.41, 3.6.3.49
   ATP + H2O → ADP + H+ + Phosphate  (cytosol)
2. B subtilis biomass  demand
   0.000367 10-Formyltetrahydrofolate + 0.266902 L-Alanine + 0.00467 AMP + 0.193021 L-Arginine + 0.147987 L-Asparagine + 0.148014 L-Aspartate + 105.053 ATP + 0.003205 Calcium + 5e-06 Cardiolipin B subtilis + 0.000251 CDP + 0.001042 CMP + 0.038902 CTP + 0.05699 L-Cysteine + 0.00011 Diglucosyl 1 2 diacylglycerol + 0.022982 DATP + 0.01738 DCTP + 0.017398 DGTP + 0.022899 DTTP + 0.00345 Iron (Fe3+) + 0.00018 GDP + 0.260335 L-Glutamine + 0.260378 L-Glutamate + 0.408288 Glycine + 0.000503 GMP + 0.003624 Glycerol teichoic acid n45 unlinked unsubstituted + 0.002347 Glycerol teichoic acid n45 unlinked D ala substituted + 0.001819 Glycerol teichoic acid n45 unlinked glucose substituted + 0.062667 GTP + 105 H2O + 0.081739 L-Histidine + 0.269905 L-Isoleucine + 0.706312 Potassium + 0.346445 L-Leucine + 7e-06 Lipoteichoic acid n24 linked glucose substituted + 6e-06 Lipoteichoic acid n24 linked N acetyl D glucosamine + 1.8e-05 Lipoteichoic acid n24 linked D alanine substituted + 1.5e-05 Lipoteichoic acid n24 linked unsubstituted + 0.323093 L-Lysine + 2.2e-05 Lysylphophatidylglycerol + 8.6e-05 Monoglucosyl 1 2 diacylglycerol + 0.113326 L-Methionine + 0.101714 Magnesium + 0.000266 Menaquinol 7 + 0.016164 NAD+ + 0.000934 NADP+ + 0.000216 NADPH + 0.101817 Peptidoglycan subunit of Bacillus subtilis + 0.000176 Phosphatidylglycerol B subtils + 0.175939 L-Phenylalanine + 0.000918 Diphosphate + 0.160642 L-Proline + 0.00056 Phosphatidylethanolamine B subtilis + 0.216213 L-Serine + 6.6e-05 Triglucosyl 1 2 diacylglycerol + 0.003112 Minor teichoic acid acetylgalactosamine glucose phosphate n30 + 0.186317 L-Threonine + 0.054336 L-Tryptophan + 0.110824 L-Tyrosine + 0.041501 UTP + 0.306734 L-Valine → 104.997 ADP + 105 H+ + 104.986 Phosphate  (cytosol)

Glycerolipid metabolism
1. Alcohol dehydrogenase  glycerol  NADP, EC 1.1.1.372, 1.1.1.72, 1.1.1.21, 1.1.1.2
   D-Glyceraldehyde + H+ + NADPH → Glycerol + NADP+  (cytosol)
   Genes: akrN or iolS Closed in the default model.

Oxidative Phosphorylation
1. ATP synthase (four protons for one ATP), EC 3.6.3.14
   ADP [cytosol] + 4 H+ [extracellular space] + Phosphate [cytosol] → ATP [cytosol] + H2O [cytosol] + 3 H+ [cytosol]
   Genes: atpI and atpB and atpE and atpF and atpH and atpA and atpG and atpD and atpC
2. Thioredoxin reductase (NADPH), EC 1.8.1.9, 1.6.4.5
   H+ + NADPH + Oxidized thioredoxin → NADP+ + Reduced thioredoxin  (cytosol)
   Genes: trxB or trxBB or ffoR

Cysteine Metabolism
1. Serine O-acetyltransferase, EC 2.3.1.30
   Acetyl-CoA + L-Serine → O-Acetyl-L-serine + CoA  (cytosol)
   Genes: cysE
2. Cysteine synthase, EC 2.5.1.47, 2.5.1.65
   O-Acetyl-L-serine + Hydrogen sulfide → Acetate + L-Cysteine  (cytosol)
   Genes: cysK

Nucleotide Metabolism
1. CTP synthase  NH3, EC 6.3.4.2
   ATP + Ammonium + UTP → ADP + CTP + 2 H+ + Phosphate  (cytosol)
   Genes: pyrG
2. 5-Methylcytosine aminohydrolase, EC 3.5.4.1
   Ammonium + Thymine → 5-Methylcytosine + H2O + H+  (cytosol)
   Genes: tadA

ROS Detoxification
1. Catalase, EC 1.11.1.21, 1.11.1.6
   2 Hydrogen peroxide → 2 H2O + O2  (cytosol)
   Genes: katA or katE or katX

Cholesterol metabolism
1. Farnesyltranstransferase, EC 2.5.1.29
   Farnesyl diphosphate + Isopentenyl diphosphate → Geranylgeranyl diphosphate + Diphosphate  (cytosol)

Terpenoid backbone biosynthesis
1. Geranylgeranyltranstransferase, EC 2.5.1.81
   Geranylgeranyl diphosphate + Isopentenyl diphosphate → All trans Pentaprenyl diphosphate + Diphosphate  (cytosol)
2. Trans pentaprenyltranstransferase, EC 2.5.1.-
   Isopentenyl diphosphate + All trans Pentaprenyl diphosphate → All trans Hexaprenyl diphosphate + Diphosphate  (cytosol)

Folate biosynthesis
1. Dihydroneopterin aldolase
   Dihydroneopterin → 2 Amino 4 hydroxy 6 hydroxymethyl 7 8 dihydropteridine + Glycolaldehyde  (cytosol)
   Genes: folB

Butanoate metabolism
1. HCO3 equilibration reaction, EC 4.2.1.1
   CO2 + H2O → H+ + Bicarbonate  (cytosol)

Teichoic acid biosynthesis
1. Glycerol-3-phosphate cytidylyltransferase, EC 2.7.7.39
   CTP + Glycerol 3-phosphate + H+ → CDPglycerol + Diphosphate  (cytosol)
   Genes: tagD
2. Trans-hexaprenyltranstransferase, EC 2.5.1.-
   All trans Hexaprenyl diphosphate + Isopentenyl diphosphate → All-trans-Heptaprenyl diphosphate + Diphosphate  (cytosol)
   Genes: hepS and hepT

Glycerophospholipid metabolism
1. Glycerol 3 phosphate dehydrogenase  NAD, EC 1.1.1.8, 1.1.1.94
   Dihydroxyacetone phosphate + H+ + NADH → Glycerol 3-phosphate + NAD+  (cytosol)
   Genes: gpsA

Glutamate metabolism
1. Glutamine synthetase, EC 6.3.1.2
   ATP + L-Glutamate + Ammonium → ADP + L-Glutamine + H+ + Phosphate  (cytosol)
   Genes: glnA
2. Glutamate dehydrogenase  NAD, EC 1.4.1.3, 1.4.1.2, 1.4.1.4
   L-Glutamate + H2O + NAD+ → 2-Oxoglutarate + H+ + NADH + Ammonium  (cytosol)
   Genes: gudB or rocG

Anaplerotic Reactions
1. Malic enzyme (NADP), EC 1.1.1.40
   L-Malate + NADP+ → CO2 + NADPH + Pyruvate  (cytosol)
   Genes: maeB
2. Inorganic diphosphatase, EC 3.6.1.1
   H2O + Diphosphate → H+ + 2 Phosphate  (cytosol)
   Genes: ppaC

Pyrimidine metabolism
1. Pyrimidine-nucleoside phosphorylase (cytosine), EC 2.4.2.2
   Cytosine + Alpha-D-Ribose 1-phosphate → Cytidine + Phosphate  (cytosol)
   Genes: pdp

Nucleotides
1. Sulfate adenylyltransferase, EC 2.7.7.4
   ATP + H+ + Sulfate → Adenosine 5'-phosphosulfate + Diphosphate  (cytosol)
   Genes: sat

Carbohydrates and related molecules
1. Succinate dehydrogenase
   FADH2 [cytosol] + 2 H+ [extracellular space] + Menaquinone 7 [cytosol] → FAD [cytosol] + 2 H+ [cytosol] + Menaquinol 7 [cytosol]
   Genes: sdhC and sdhA and sdhB

Phosphate and sulfur
1. Sulfite reductase  NADPH2, EC 1.8.1.2
   4 H+ + 3 NADPH + Sulfite → 3 H2O + Hydrogen sulfide + 3 NADP+  (cytosol)
   Genes: cysI or cysJ

Aminosugars metabolism
1. UDP N acetylglucosamine 4 epimerase, EC 5.1.3.7, 5.1.3.2
   UDP-N-acetyl-D-glucosamine → UDP N acetyl D galactosamine  (cytosol)
   Genes: ytcB or galE

UREA CYCLE
1. Urease, EC 3.5.1.5
   H2O + 2 H+ + Urea → CO2 + 2 Ammonium  (cytosol)
   Genes: ureA and ureB and ureC Closed in the default model.

Glyoxylate and dicarboxylate metabolism
1. Glyoxylate oxidase
   Glyoxylate + H2O + NAD+ → 2 H+ + NADH + Oxalate  (cytosol)
   Genes: dhaS or aldY or aldX Closed in the default model.